# Fatty acid metabolism - Purpureocillium takamizusanense
KEGG pathway ptkz01212
Organism: Purpureocillium takamizusanense (Eukaryotes > Fungi > Ascomycetes > Sordariomycetes)
The steps and any description are KEGG's general ones. This genome's genes are matched to them by orthology.
Class: Pathway map

Fatty acid biosynthesis, elongation (module M00083, complete in this genome)
1) Acetyl-[acyl-carrier protein] + Malonyl-[acyl-carrier protein] => Acetoacetyl-[acp]. Acetyl-[acyl-carrier protein] + Malonyl-[acyl-carrier protein] <=> Acetoacetyl-[acp] + CO2 + Acyl-carrier protein (R04355, EC 2.3.1.179, 2.3.1.86). Catalysed by fatty acid synthase subunit alpha, fungi type: FAS1_1 (JDV02_007946); 3-oxoacyl-[acyl-carrier-protein] synthase II: CEM1 (JDV02_000790).
2) Acetoacetyl-[acp] => (3R)-3-Hydroxybutanoyl-[acyl-carrier protein]. (3R)-3-Hydroxybutanoyl-[acyl-carrier protein] + NADP+ <=> Acetoacetyl-[acp] + NADPH + H+ (R04533, EC 1.1.1.100, 2.3.1.86, 1.1.1.-). Catalysed by 3-oxoacyl-[acyl-carrier protein] reductase: JDV02_000570, JDV02_005342, JDV02_009635; fatty acid synthase subunit alpha, fungi type: FAS1_1; carbonyl reductase 4 / 3-oxoacyl-[acyl-carrier protein] reductase beta subunit: JDV02_006064.
3) (3R)-3-Hydroxybutanoyl-[acyl-carrier protein] => But-2-enoyl-[acyl-carrier protein]. (3R)-3-Hydroxybutanoyl-[acyl-carrier protein] <=> But-2-enoyl-[acyl-carrier protein] + H2O (R04428, EC 2.3.1.86). Catalysed by fatty acid synthase subunit beta, fungi type: FAS1_2 (JDV02_007947).
4) But-2-enoyl-[acyl-carrier protein] => Butyryl-[acp]. Butyryl-[acp] + NADP+ <=> But-2-enoyl-[acyl-carrier protein] + NADPH + H+ (R04430, EC 2.3.1.86, 1.3.1.-). Catalysed by fatty acid synthase subunit beta, fungi type: FAS1_2; mitochondrial enoyl-[acyl-carrier protein] reductase / trans-2-enoyl-CoA reductase: ETR1 (JDV02_009895).
5) Butyryl-[acp] + Malonyl-[acyl-carrier protein] => 3-Oxohexanoyl-[acp]. Butyryl-[acp] + Malonyl-[acyl-carrier protein] <=> 3-Oxohexanoyl-[acp] + CO2 + Acyl-carrier protein (R04952, EC 2.3.1.179, 2.3.1.86). Catalysed by fatty acid synthase subunit alpha, fungi type: FAS1_1; 3-oxoacyl-[acyl-carrier-protein] synthase II: CEM1.
6) 3-Oxohexanoyl-[acp] => (3R)-3-Hydroxyhexanoyl-[acyl-carrier protein]. (3R)-3-Hydroxyhexanoyl-[acyl-carrier protein] + NADP+ <=> 3-Oxohexanoyl-[acp] + NADPH + H+ (R04953, EC 1.1.1.100, 2.3.1.86, 1.1.1.-). Catalysed by 3-oxoacyl-[acyl-carrier protein] reductase: JDV02_000570, JDV02_005342, JDV02_009635; fatty acid synthase subunit alpha, fungi type: FAS1_1; carbonyl reductase 4 / 3-oxoacyl-[acyl-carrier protein] reductase beta subunit: JDV02_006064.
7) (3R)-3-Hydroxyhexanoyl-[acyl-carrier protein] => trans-Hex-2-enoyl-[acp]. (3R)-3-Hydroxyhexanoyl-[acyl-carrier protein] <=> trans-Hex-2-enoyl-[acp] + H2O (R04954, EC 2.3.1.86). Catalysed by fatty acid synthase subunit beta, fungi type: FAS1_2.
8) trans-Hex-2-enoyl-[acp] => Hexanoyl-[acp]. Hexanoyl-[acp] + NADP+ <=> trans-Hex-2-enoyl-[acp] + NADPH + H+ (R04956, EC 2.3.1.86, 1.3.1.-). Catalysed by fatty acid synthase subunit beta, fungi type: FAS1_2; mitochondrial enoyl-[acyl-carrier protein] reductase / trans-2-enoyl-CoA reductase: ETR1.
9) Hexanoyl-[acp] + Malonyl-[acyl-carrier protein] => 3-Oxooctanoyl-[acp]. Hexanoyl-[acp] + Malonyl-[acyl-carrier protein] <=> 3-Oxooctanoyl-[acp] + CO2 + Acyl-carrier protein (R04957, EC 2.3.1.179, 2.3.1.86). Catalysed by fatty acid synthase subunit alpha, fungi type: FAS1_1; 3-oxoacyl-[acyl-carrier-protein] synthase II: CEM1.
10) 3-Oxooctanoyl-[acp] => (3R)-3-Hydroxyoctanoyl-[acyl-carrier protein]. (3R)-3-Hydroxyoctanoyl-[acyl-carrier protein] + NADP+ <=> 3-Oxooctanoyl-[acp] + NADPH + H+ (R04536, EC 1.1.1.100, 2.3.1.86, 1.1.1.-). Catalysed by 3-oxoacyl-[acyl-carrier protein] reductase: JDV02_000570, JDV02_005342, JDV02_009635; fatty acid synthase subunit alpha, fungi type: FAS1_1; carbonyl reductase 4 / 3-oxoacyl-[acyl-carrier protein] reductase beta subunit: JDV02_006064.
11) (3R)-3-Hydroxyoctanoyl-[acyl-carrier protein] => trans-Oct-2-enoyl-[acp]. (3R)-3-Hydroxyoctanoyl-[acyl-carrier protein] <=> trans-Oct-2-enoyl-[acp] + H2O (R04537, EC 2.3.1.86). Catalysed by fatty acid synthase subunit beta, fungi type: FAS1_2.
12) trans-Oct-2-enoyl-[acp] => Octanoyl-[acp]. Octanoyl-[acp] + NADP+ <=> trans-Oct-2-enoyl-[acp] + NADPH + H+ (R04959, EC 2.3.1.86, 1.3.1.-). Catalysed by fatty acid synthase subunit beta, fungi type: FAS1_2; mitochondrial enoyl-[acyl-carrier protein] reductase / trans-2-enoyl-CoA reductase: ETR1.
13) Octanoyl-[acp] + Malonyl-[acyl-carrier protein] => 3-Oxodecanoyl-[acp]. Octanoyl-[acp] + Malonyl-[acyl-carrier protein] <=> 3-Oxodecanoyl-[acp] + CO2 + Acyl-carrier protein (R04960, EC 2.3.1.179, 2.3.1.86). Catalysed by fatty acid synthase subunit alpha, fungi type: FAS1_1; 3-oxoacyl-[acyl-carrier-protein] synthase II: CEM1.
14) 3-Oxodecanoyl-[acp] => (3R)-3-Hydroxydecanoyl-[acyl-carrier protein]. (3R)-3-Hydroxydecanoyl-[acyl-carrier protein] + NADP+ <=> 3-Oxodecanoyl-[acp] + NADPH (R04534, EC 1.1.1.100, 2.3.1.86, 1.1.1.-). Catalysed by 3-oxoacyl-[acyl-carrier protein] reductase: JDV02_000570, JDV02_005342, JDV02_009635; fatty acid synthase subunit alpha, fungi type: FAS1_1; carbonyl reductase 4 / 3-oxoacyl-[acyl-carrier protein] reductase beta subunit: JDV02_006064.
15) (3R)-3-Hydroxydecanoyl-[acyl-carrier protein] => trans-Dec-2-enoyl-[acp]. (3R)-3-Hydroxydecanoyl-[acyl-carrier protein] <=> trans-Dec-2-enoyl-[acp] + H2O (R04535, EC 2.3.1.86). Catalysed by fatty acid synthase subunit beta, fungi type: FAS1_2.
16) trans-Dec-2-enoyl-[acp] => Decanoyl-[acp]. Decanoyl-[acp] + NADP+ <=> trans-Dec-2-enoyl-[acp] + NADPH + H+ (R04962, EC 2.3.1.86, 1.3.1.-). Catalysed by fatty acid synthase subunit beta, fungi type: FAS1_2; mitochondrial enoyl-[acyl-carrier protein] reductase / trans-2-enoyl-CoA reductase: ETR1.
17) Decanoyl-[acp] + Malonyl-[acyl-carrier protein] => 3-Oxododecanoyl-[acp]. Decanoyl-[acp] + Malonyl-[acyl-carrier protein] <=> 3-Oxododecanoyl-[acp] + CO2 + Acyl-carrier protein (R04963, EC 2.3.1.179, 2.3.1.86). Catalysed by fatty acid synthase subunit alpha, fungi type: FAS1_1; 3-oxoacyl-[acyl-carrier-protein] synthase II: CEM1.
18) 3-Oxododecanoyl-[acp] => (3R)-3-Hydroxydodecanoyl-[acyl-carrier protein]. (3R)-3-Hydroxydodecanoyl-[acyl-carrier protein] + NADP+ <=> 3-Oxododecanoyl-[acp] + NADPH + H+ (R04964, EC 1.1.1.100, 2.3.1.86, 1.1.1.-). Catalysed by 3-oxoacyl-[acyl-carrier protein] reductase: JDV02_000570, JDV02_005342, JDV02_009635; fatty acid synthase subunit alpha, fungi type: FAS1_1; carbonyl reductase 4 / 3-oxoacyl-[acyl-carrier protein] reductase beta subunit: JDV02_006064.
19) (3R)-3-Hydroxydodecanoyl-[acyl-carrier protein] => trans-Dodec-2-enoyl-[acp]. (3R)-3-Hydroxydodecanoyl-[acyl-carrier protein] <=> trans-Dodec-2-enoyl-[acp] + H2O (R04965, EC 2.3.1.86). Catalysed by fatty acid synthase subunit beta, fungi type: FAS1_2.
20) trans-Dodec-2-enoyl-[acp] => Dodecanoyl-[acyl-carrier protein]. Dodecanoyl-[acyl-carrier protein] + NADP+ <=> trans-Dodec-2-enoyl-[acp] + NADPH + H+ (R04725, EC 2.3.1.86, 1.3.1.-). Catalysed by fatty acid synthase subunit beta, fungi type: FAS1_2; mitochondrial enoyl-[acyl-carrier protein] reductase / trans-2-enoyl-CoA reductase: ETR1.
21) Dodecanoyl-[acyl-carrier protein] + Malonyl-[acyl-carrier protein] => 3-Oxotetradecanoyl-[acp]. Dodecanoyl-[acyl-carrier protein] + Malonyl-[acyl-carrier protein] <=> 3-Oxotetradecanoyl-[acp] + CO2 + Acyl-carrier protein (R04726, EC 2.3.1.179, 2.3.1.86). Catalysed by fatty acid synthase subunit alpha, fungi type: FAS1_1; 3-oxoacyl-[acyl-carrier-protein] synthase II: CEM1.
22) 3-Oxotetradecanoyl-[acp] => (3R)-3-Hydroxytetradecanoyl-[acyl-carrier protein]. (3R)-3-Hydroxytetradecanoyl-[acyl-carrier protein] + NADP+ <=> 3-Oxotetradecanoyl-[acp] + NADPH + H+ (R04566, EC 1.1.1.100, 2.3.1.86, 1.1.1.-). Catalysed by 3-oxoacyl-[acyl-carrier protein] reductase: JDV02_000570, JDV02_005342, JDV02_009635; fatty acid synthase subunit alpha, fungi type: FAS1_1; carbonyl reductase 4 / 3-oxoacyl-[acyl-carrier protein] reductase beta subunit: JDV02_006064.
23) (3R)-3-Hydroxytetradecanoyl-[acyl-carrier protein] => trans-Tetradec-2-enoyl-[acp]. (3R)-3-Hydroxytetradecanoyl-[acyl-carrier protein] <=> trans-Tetradec-2-enoyl-[acp] + H2O (R04568, EC 2.3.1.86). Catalysed by fatty acid synthase subunit beta, fungi type: FAS1_2.
24) trans-Tetradec-2-enoyl-[acp] => Tetradecanoyl-[acp]. Tetradecanoyl-[acp] + NADP+ <=> trans-Tetradec-2-enoyl-[acp] + NADPH + H+ (R04967, EC 2.3.1.86, 1.3.1.-). Catalysed by fatty acid synthase subunit beta, fungi type: FAS1_2; mitochondrial enoyl-[acyl-carrier protein] reductase / trans-2-enoyl-CoA reductase: ETR1.
25) Tetradecanoyl-[acp] + Malonyl-[acyl-carrier protein] => 3-Oxohexadecanoyl-[acp]. Tetradecanoyl-[acp] + Malonyl-[acyl-carrier protein] <=> 3-Oxohexadecanoyl-[acp] + CO2 + Acyl-carrier protein (R04968, EC 2.3.1.179, 2.3.1.86). Catalysed by fatty acid synthase subunit alpha, fungi type: FAS1_1; 3-oxoacyl-[acyl-carrier-protein] synthase II: CEM1.
26) 3-Oxohexadecanoyl-[acp] => (3R)-3-Hydroxypalmitoyl-[acyl-carrier protein]. (3R)-3-Hydroxypalmitoyl-[acyl-carrier protein] + NADP+ <=> 3-Oxohexadecanoyl-[acp] + NADPH + H+ (R04543, EC 1.1.1.100, 2.3.1.86, 1.1.1.-). Catalysed by 3-oxoacyl-[acyl-carrier protein] reductase: JDV02_000570, JDV02_005342, JDV02_009635; fatty acid synthase subunit alpha, fungi type: FAS1_1; carbonyl reductase 4 / 3-oxoacyl-[acyl-carrier protein] reductase beta subunit: JDV02_006064.
27) (3R)-3-Hydroxypalmitoyl-[acyl-carrier protein] => trans-Hexadec-2-enoyl-[acp]. (3R)-3-Hydroxypalmitoyl-[acyl-carrier protein] <=> trans-Hexadec-2-enoyl-[acp] + H2O (R04544, EC 2.3.1.86). Catalysed by fatty acid synthase subunit beta, fungi type: FAS1_2.
28) trans-Hexadec-2-enoyl-[acp] => Hexadecanoyl-[acp]. Hexadecanoyl-[acp] + NADP+ <=> trans-Hexadec-2-enoyl-[acp] + NADPH + H+ (R04970, EC 2.3.1.86, 1.3.1.-). Catalysed by fatty acid synthase subunit beta, fungi type: FAS1_2; mitochondrial enoyl-[acyl-carrier protein] reductase / trans-2-enoyl-CoA reductase: ETR1.

Fatty acid biosynthesis, initiation (module M00082, complete in this genome)
1) Acetyl-CoA => Malonyl-CoA. ATP + Acetyl-CoA + HCO3- <=> ADP + Orthophosphate + Malonyl-CoA (R00742, EC 6.4.1.2). Catalysed by acetyl-CoA carboxylase / biotin carboxylase 1: ACC1 (JDV02_005528).
2) Malonyl-CoA => Malonyl-[acyl-carrier protein]. Malonyl-CoA + Acyl-carrier protein <=> CoA + Malonyl-[acyl-carrier protein] (R01626, EC 2.3.1.39, 2.3.1.86). Catalysed by [acyl-carrier-protein] S-malonyltransferase: MCT1 (JDV02_006754); fatty acid synthase subunit beta, fungi type: FAS1_2.
3) From the substrate of step 1: Acetyl-CoA => Acetyl-[acyl-carrier protein]. Acetyl-CoA + Acyl-carrier protein <=> CoA + Acetyl-[acyl-carrier protein] (R01624, EC 2.3.1.86). Catalysed by fatty acid synthase subunit beta, fungi type: FAS1_2.
4) Acetyl-[acyl-carrier protein] + Malonyl-[acyl-carrier protein] => Acetoacetyl-[acp]. Reaction R04355 (FAS1_1, CEM1), as in step 1 of module M00083.

beta-Oxidation (module M00087, partly present)
1) Palmitoyl-CoA => trans-Hexadec-2-enoyl-CoA. Palmitoyl-CoA + FAD <=> trans-Hexadec-2-enoyl-CoA + FADH2 (R01279, EC 1.3.8.7). Catalysed by acyl-CoA dehydrogenase: JDV02_004925, JDV02_008703.
2) trans-Hexadec-2-enoyl-CoA <=> (S)-3-Hydroxyhexadecanoyl-CoA. (S)-3-Hydroxyhexadecanoyl-CoA <=> trans-Hexadec-2-enoyl-CoA + H2O (R04738, EC 4.2.1.17). Catalysed by enoyl-CoA hydratase: JDV02_000878, JDV02_003185.
3) (S)-3-Hydroxyhexadecanoyl-CoA <=> 3-Oxopalmitoyl-CoA. Reaction R04737. No gene is listed for this step.
4) 3-Oxopalmitoyl-CoA <=> Tetradecanoyl-CoA + Acetyl-CoA. Tetradecanoyl-CoA + Acetyl-CoA <=> CoA + 3-Oxopalmitoyl-CoA (R03991, EC 2.3.1.16). Catalysed by acetyl-CoA acyltransferase 1: JDV02_002346, POT1 (JDV02_004538), JDV02_008614.
5) Tetradecanoyl-CoA => trans-Tetradec-2-enoyl-CoA. Tetradecanoyl-CoA + FAD <=> trans-Tetradec-2-enoyl-CoA + FADH2 (R03990, EC 1.3.8.7). Catalysed by acyl-CoA dehydrogenase: JDV02_004925, JDV02_008703.
6) trans-Tetradec-2-enoyl-CoA <=> (S)-3-Hydroxytetradecanoyl-CoA. (S)-3-Hydroxytetradecanoyl-CoA <=> trans-Tetradec-2-enoyl-CoA + H2O (R04740, EC 4.2.1.17). Catalysed by enoyl-CoA hydratase: JDV02_000878, JDV02_003185.
7) (S)-3-Hydroxytetradecanoyl-CoA <=> 3-Oxotetradecanoyl-CoA. Reaction R04739. No gene is listed for this step.
8) 3-Oxotetradecanoyl-CoA <=> Lauroyl-CoA + Acetyl-CoA. Lauroyl-CoA + Acetyl-CoA <=> CoA + 3-Oxotetradecanoyl-CoA (R03858, EC 2.3.1.16). Catalysed by acetyl-CoA acyltransferase 1: JDV02_002346, POT1, JDV02_008614.
9) Lauroyl-CoA => 2-trans-Dodecenoyl-CoA. Lauroyl-CoA + FAD <=> 2-trans-Dodecenoyl-CoA + FADH2 (R03857, EC 1.3.8.7). Catalysed by acyl-CoA dehydrogenase: JDV02_004925, JDV02_008703.
10) 2-trans-Dodecenoyl-CoA <=> (S)-3-Hydroxydodecanoyl-CoA. (S)-3-Hydroxydodecanoyl-CoA <=> 2-trans-Dodecenoyl-CoA + H2O (R04170, EC 4.2.1.17). Catalysed by enoyl-CoA hydratase: JDV02_000878, JDV02_003185.
11) (S)-3-Hydroxydodecanoyl-CoA <=> 3-Oxododecanoyl-CoA. Reaction R04741. No gene is listed for this step.
12) 3-Oxododecanoyl-CoA <=> Decanoyl-CoA + Acetyl-CoA. Decanoyl-CoA + Acetyl-CoA <=> CoA + 3-Oxododecanoyl-CoA (R04742, EC 2.3.1.16). Catalysed by acetyl-CoA acyltransferase 1: JDV02_002346, POT1, JDV02_008614.
13) Decanoyl-CoA => trans-Dec-2-enoyl-CoA. Decanoyl-CoA + FAD <=> trans-Dec-2-enoyl-CoA + FADH2 (R04754, EC 1.3.8.7). Catalysed by acyl-CoA dehydrogenase: JDV02_004925, JDV02_008703.
14) trans-Dec-2-enoyl-CoA <=> (S)-Hydroxydecanoyl-CoA. (S)-Hydroxydecanoyl-CoA <=> trans-Dec-2-enoyl-CoA + H2O (R04744, EC 4.2.1.17). Catalysed by enoyl-CoA hydratase: JDV02_000878, JDV02_003185.
15) (S)-Hydroxydecanoyl-CoA <=> 3-Oxodecanoyl-CoA. Reaction R04743. No gene is listed for this step.
16) 3-Oxodecanoyl-CoA <=> Octanoyl-CoA + Acetyl-CoA. Octanoyl-CoA + Acetyl-CoA <=> CoA + 3-Oxodecanoyl-CoA (R03778, EC 2.3.1.16). Catalysed by acetyl-CoA acyltransferase 1: JDV02_002346, POT1, JDV02_008614.
17) Octanoyl-CoA => trans-Oct-2-enoyl-CoA. Octanoyl-CoA + FAD <=> trans-Oct-2-enoyl-CoA + FADH2 (R03777, EC 1.3.8.7). Catalysed by acyl-CoA dehydrogenase: JDV02_004925, JDV02_008703.
18) trans-Oct-2-enoyl-CoA <=> (S)-3-Hydroxyoctanoyl-CoA. (S)-3-Hydroxyoctanoyl-CoA <=> trans-Oct-2-enoyl-CoA + H2O (R04746, EC 4.2.1.17). Catalysed by enoyl-CoA hydratase: JDV02_000878, JDV02_003185.
19) (S)-3-Hydroxyoctanoyl-CoA <=> 3-Oxooctanoyl-CoA. Reaction R04745. No gene is listed for this step.
20) 3-Oxooctanoyl-CoA <=> Hexanoyl-CoA + Acetyl-CoA. Hexanoyl-CoA + Acetyl-CoA <=> CoA + 3-Oxooctanoyl-CoA (R04747, EC 2.3.1.16). Catalysed by acetyl-CoA acyltransferase 1: JDV02_002346, POT1, JDV02_008614.
21) Hexanoyl-CoA => trans-Hex-2-enoyl-CoA. Hexanoyl-CoA + FAD <=> trans-Hex-2-enoyl-CoA + FADH2 (R04751, EC 1.3.8.5, 1.3.8.7). Catalysed by acyl-CoA dehydrogenase: JDV02_004925, JDV02_008703; short-chain 2-methylacyl-CoA dehydrogenase: JDV02_000022.
22) trans-Hex-2-enoyl-CoA <=> (S)-Hydroxyhexanoyl-CoA. (S)-Hydroxyhexanoyl-CoA <=> trans-Hex-2-enoyl-CoA + H2O (R04749, EC 4.2.1.17). Catalysed by enoyl-CoA hydratase: JDV02_000878, JDV02_003185.
23) (S)-Hydroxyhexanoyl-CoA <=> 3-Oxohexanoyl-CoA. Reaction R04748. No gene is listed for this step.
24) 3-Oxohexanoyl-CoA <=> Butanoyl-CoA + Acetyl-CoA. Acetyl-CoA + Butanoyl-CoA <=> CoA + 3-Oxohexanoyl-CoA (R01177, EC 2.3.1.16, 2.3.1.9). Catalysed by acetyl-CoA C-acetyltransferase: JDV02_007658, ERG10 (JDV02_008990); acetyl-CoA acyltransferase 1: JDV02_002346, POT1, JDV02_008614.
25) Butanoyl-CoA <=> Crotonoyl-CoA. Butanoyl-CoA + FAD <=> FADH2 + Crotonoyl-CoA (R01175, EC 1.3.8.7). Catalysed by acyl-CoA dehydrogenase: JDV02_004925, JDV02_008703; short-chain 2-methylacyl-CoA dehydrogenase: JDV02_000022.
26) Crotonoyl-CoA <=> (S)-3-Hydroxybutanoyl-CoA. (S)-3-Hydroxybutanoyl-CoA <=> Crotonoyl-CoA + H2O (R03026, EC 4.2.1.17). Catalysed by enoyl-CoA hydratase: JDV02_000878, JDV02_003185.
27) (S)-3-Hydroxybutanoyl-CoA <=> Acetoacetyl-CoA. Reaction R01975. No gene is listed for this step.
28) Acetoacetyl-CoA <=> Acetyl-CoA. 2 Acetyl-CoA <=> CoA + Acetoacetyl-CoA (R00238, EC 2.3.1.16, 2.3.1.9). Catalysed by acetyl-CoA C-acetyltransferase: JDV02_007658, ERG10; acetyl-CoA acyltransferase 1: JDV02_002346, POT1, JDV02_008614.

Further reactions
  trans-Hex-2-enoyl-CoA => Hexanoyl-CoA. trans-Hex-2-enoyl-CoA + NADPH + H+ <=> Hexanoyl-CoA + NADP+ (R06985, EC 1.3.1.38). Catalysed by mitochondrial enoyl-[acyl-carrier protein] reductase / trans-2-enoyl-CoA reductase: ETR1.
  trans-Oct-2-enoyl-CoA => Octanoyl-CoA. Octanoyl-CoA + NADP+ <=> trans-Oct-2-enoyl-CoA + NADPH + H+ (R03776, EC 1.3.1.38). Catalysed by mitochondrial enoyl-[acyl-carrier protein] reductase / trans-2-enoyl-CoA reductase: ETR1.
  trans-Dec-2-enoyl-CoA => Decanoyl-CoA. Decanoyl-CoA + NADP+ <=> trans-Dec-2-enoyl-CoA + NADPH + H+ (R04753, EC 1.3.1.38). Catalysed by mitochondrial enoyl-[acyl-carrier protein] reductase / trans-2-enoyl-CoA reductase: ETR1.
  2-trans-Dodecenoyl-CoA => Lauroyl-CoA. Lauroyl-CoA + NADP+ <=> 2-trans-Dodecenoyl-CoA + NADPH + H+ (R03856, EC 1.3.1.38). Catalysed by mitochondrial enoyl-[acyl-carrier protein] reductase / trans-2-enoyl-CoA reductase: ETR1.
  trans-Tetradec-2-enoyl-CoA => Tetradecanoyl-CoA. Tetradecanoyl-CoA + NADP+ <=> trans-Tetradec-2-enoyl-CoA + NADPH + H+ (R03989, EC 1.3.1.38). Catalysed by mitochondrial enoyl-[acyl-carrier protein] reductase / trans-2-enoyl-CoA reductase: ETR1.
  trans-Hexadec-2-enoyl-CoA => Palmitoyl-CoA. Palmitoyl-CoA + NADP+ <=> trans-Hexadec-2-enoyl-CoA + NADPH + H+ (R01278, EC 1.3.1.38). Catalysed by mitochondrial enoyl-[acyl-carrier protein] reductase / trans-2-enoyl-CoA reductase: ETR1.
  (6Z,9Z,12Z,15Z,18Z,21Z)-3-Oxotetracosahexaenoyl-CoA => (4Z,7Z,10Z,13Z,16Z,19Z)-Docosahexaenoyl-CoA. (4Z,7Z,10Z,13Z,16Z,19Z)-Docosahexaenoyl-CoA + Acetyl-CoA <=> CoA + (6Z,9Z,12Z,15Z,18Z,21Z)-3-Oxotetracosahexaenoyl-CoA (R07937, EC 2.3.1.16, 2.3.1.176). Catalysed by acetyl-CoA acyltransferase 1: JDV02_002346, POT1, JDV02_008614; sterol carrier protein 2: JDV02_005972.
  (6Z,9Z,12Z,15Z,18Z)-3-Oxotetracosapentaenoyl-CoA => (4Z,7Z,10Z,13Z,16Z)-Docosapentaenoyl-CoA. (4Z,7Z,10Z,13Z,16Z)-Docosapentaenoyl-CoA + Acetyl-CoA <=> CoA + (6Z,9Z,12Z,15Z,18Z)-3-Oxotetracosapentaenoyl-CoA (R07953, EC 2.3.1.16, 2.3.1.176). Catalysed by acetyl-CoA acyltransferase 1: JDV02_002346, POT1, JDV02_008614; sterol carrier protein 2: JDV02_005972.
  Hexadecanoic acid => Palmitoyl-CoA. ATP + Hexadecanoic acid + CoA <=> AMP + Palmitoyl-CoA + Diphosphate (R01280, EC 6.2.1.3). Catalysed by long-chain-fatty-acid---CoA ligase: FAA4 (JDV02_004631), FAA2 (JDV02_006442).
  Hexadecanoyl-[acp] => 3-Oxostearoyl-[acp]. Hexadecanoyl-[acp] + Malonyl-[acyl-carrier protein] <=> 3-Oxostearoyl-[acp] + Acyl-carrier protein + CO2 (R07762, EC 2.3.1.179, 2.3.1.199). Catalysed by 3-oxoacyl-[acyl-carrier-protein] synthase II: CEM1; fatty acid elongase 3: ELO2 (JDV02_005140).
  3-Oxostearoyl-[acp] => (3R)-3-Hydroxyoctadecanoyl-[acyl-carrier protein]. 3-Oxostearoyl-[acp] + NADPH + H+ <=> (3R)-3-Hydroxyoctadecanoyl-[acyl-carrier protein] + NADP+ (R07763, EC 1.1.1.100). Catalysed by 3-oxoacyl-[acyl-carrier protein] reductase: JDV02_000570, JDV02_005342, JDV02_009635.
  Hexadecanoyl-[acp] => Palmitoyl-CoA. Hexadecanoyl-[acp] + CoA <=> Palmitoyl-CoA + Acyl-carrier protein (R10700, EC 2.3.1.86). Catalysed by fatty acid synthase subunit beta, fungi type: FAS1_2.
  Palmitoyl-CoA => Hexadecanoic acid. Palmitoyl-CoA + H2O <=> CoA + Hexadecanoic acid (R01274, EC 3.1.2.22). Catalysed by palmitoyl-protein thioesterase: JDV02_003240.
  Palmitoyl-CoA => 3-Oxostearoyl-CoA. Malonyl-CoA + Palmitoyl-CoA <=> 3-Oxostearoyl-CoA + CoA + CO2 (R07758, EC 2.3.1.199). Catalysed by fatty acid elongase 3: ELO2.
  3-Oxostearoyl-CoA => 3-Hydroxyoctadecanoyl-CoA. 3-Oxostearoyl-CoA + NADPH + H+ <=> 3-Hydroxyoctadecanoyl-CoA + NADP+ (R07759, EC 1.1.1.330). Catalysed by 17beta-estradiol 17-dehydrogenase / very-long-chain 3-oxoacyl-CoA reductase: JDV02_003173.
  3-Hydroxyoctadecanoyl-CoA => (2E)-Octadecenoyl-CoA. 3-Hydroxyoctadecanoyl-CoA <=> (2E)-Octadecenoyl-CoA + H2O (R07760, EC 4.2.1.134). Catalysed by very-long-chain (3R)-3-hydroxyacyl-CoA dehydratase: JDV02_000868.
  (2E)-Octadecenoyl-CoA => Stearoyl-CoA. (2E)-Octadecenoyl-CoA + NADPH + H+ <=> Stearoyl-CoA + NADP+ (R07761, EC 1.3.1.93). Catalysed by very-long-chain enoyl-CoA reductase: TSC13 (JDV02_006346).
  Links Stearoyl-CoA and Oleoyl-CoA. Stearoyl-CoA + 2 Ferrocytochrome b5 + Oxygen + 2 H+ <=> Oleoyl-CoA + 2 Ferricytochrome b5 + 2 H2O (R02222, EC 1.14.19.1). Catalysed by stearoyl-CoA desaturase (Delta-9 desaturase): OLE1 (JDV02_000249).
  Links Oleoyl-CoA and Linoleoyl-CoA. Oleoyl-CoA + 2 Ferrocytochrome b5 + Oxygen + 2 H+ <=> Linoleoyl-CoA + 2 Ferricytochrome b5 + 2 H2O (R11043, EC 1.14.19.6). Catalysed by omega-6 fatty acid desaturase / acyl-lipid omega-6 desaturase (Delta-12 desaturase): FAH12 (JDV02_003432).
  Linoleoyl-CoA => (9Z,12Z,15Z)-Octadecatrienoyl-CoA. Linoleoyl-CoA + 2 Ferrocytochrome b5 + Oxygen + 2 H+ <=> (9Z,12Z,15Z)-Octadecatrienoyl-CoA + 2 Ferricytochrome b5 + 2 H2O (R12205, EC 1.14.19.-). Catalysed by bifunctional Delta-12/omega-3 fatty acid desaturase: JDV02_008161.
  Malonate => Malonyl-CoA. ATP + Malonate + CoA <=> AMP + Diphosphate + Malonyl-CoA (R12300, EC 6.2.1.76, 6.2.1.-). Catalysed by malonyl-CoA/methylmalonyl-CoA synthetase: JDV02_009056.

Modules complete in this genome
  beta-Oxidation, acyl-CoA synthesis (M00086)
  Fatty acid elongation in endoplasmic reticulum (M00415)
  Fatty acid biosynthesis, initiation (M00082)
  Fatty acid biosynthesis, elongation (M00083)
